One subsystem of Skeletal Muscle ['T3(81363)'] (ACabbia/tissueModels-distance), a genome-scale metabolic model of an organism or community that the file does not name: 31 reactions and 35 genes.
The model file names no subsystems; reactions are grouped by the subsystem or pathway that their identifiers have in BiGG, VMH, KEGG or MetaCyc, so a group may be only a fragment of its pathway.

1. methylmalonyl-CoA epimerase/racemase, EC 5.1.99.1
   (R)-methylmalonyl-CoA(5-) <-> (S)-methylmalonyl-CoA(5-)  (mitochondrion)
   Genes: HGNC:16732

2. Methylmalonyl-CoA decarboxylase, mitochondrial, EC 4.1.1.41, 4.1.1.9
   H+ + (S)-methylmalonyl-CoA(5-) -> CO2 + propionyl-CoA(4-)  (mitochondrion)
   Genes: HGNC:7150

3. acetyl-CoA C-acetyltransferase, mitochondrial, EC 2.3.1.16, 2.3.1.9
   2-methylacetoacetyl-CoA(4-) + coenzyme A(4-) <-> acetyl-CoA(4-) + propionyl-CoA(4-)  (mitochondrion)
   Genes: HGNC:4803 or HGNC:83 or HGNC:93

4. Propionyl-CoA carboxylase, mitochondrial, EC 6.4.1.3
   ATP(4-) + hydrogencarbonate + propionyl-CoA(4-) -> ADP(3-) + H+ + (S)-methylmalonyl-CoA(5-) + phosphate  (mitochondrion)
   Genes: HGNC:8653 and HGNC:8654

5. methylcrotonoyl-CoA carboxylase, mitochondrial, EC 6.4.1.4
   3-methylbut-2-enoyl-CoA(4-) + ATP(4-) + hydrogencarbonate <-> trans-3-methylglutaconyl-CoA(5-) + ADP(3-) + H+ + phosphate  (mitochondrion)
   Genes: HGNC:6936 and HGNC:6937

6. methylglutaconyl-CoA hydratase (reversible), mitochondrial, EC 4.2.1.18
   trans-3-methylglutaconyl-CoA(5-) + H2O <-> (3S)-3-hydroxy-3-methylglutaryl-CoA  (mitochondrion)
   Genes: HGNC:890

7. RE2453
   2-methylcrotonoyl-CoA(4-) + ATP(4-) + hydrogencarbonate <-> 2-methylglutaconyl-CoA + ADP(3-) + H+ + phosphate  (mitochondrion)
   Genes: HGNC:6936 or HGNC:6937

8. RE2454
   2-methylglutaconyl-CoA + H2O <-> 2-methylglutaconic acid + coenzyme A(4-) + H+  (mitochondrion)
   Genes: HGNC:6936 or HGNC:6937

9. methylmalonate-semialdehyde dehydrogenase, EC 1.2.1.27
   2-methyl-3-oxopropanoate + coenzyme A(4-) + NAD(1-) -> CO2 + NADH(2-) + propionyl-CoA(4-)  (mitochondrion)
   Genes: HGNC:7179

10. 3-hydroxyacyl-CoA dehydrogenase (2-Methylacetoacetyl-CoA), mitochondrial, EC 1.1.1.178, 1.1.1.35
   (2S,3S)-3-hydroxy-2-methylbutanoyl-CoA(4-) + NAD(1-) <-> 2-methylacetoacetyl-CoA(4-) + H+ + NADH(2-)  (mitochondrion)
   Genes: HGNC:3247 or HGNC:4799 or HGNC:4800

11. 3-hydroxyisobutyrate dehydrogenase, mitochondrial, EC 1.1.1.31
   3-hydroxy-2-isobutyrate + NAD(1-) <-> 2-methyl-3-oxopropanoate + H+ + NADH(2-)  (mitochondrion)
   Genes: HGNC:4907

12. L-3-aminoisobutyrate transaminase, mitochondrial, EC 2.6.1.40
   2-methyl-3-oxopropanoate + L-glutamate(1-) <-> (S)-3-aminoisobutyric acid + 2-oxoglutarate(2-)  (mitochondrion)

13. isoleucine transaminase, mitochondrial, EC 2.6.1.42
   2-oxoglutarate(2-) + L-isoleucine <-> 3-methyl-2-oxovalerate + L-glutamate(1-)  (mitochondrion)
   Genes: HGNC:977

14. 2-oxoisovalerate dehydrogenase (acylating; 3-methyl-2-oxopentanoate), mitochondrial, EC 1.2.1, 1.2.1.25
   3-methyl-2-oxovalerate + coenzyme A(4-) + NAD(1-) -> 2-methylbutanoyl-CoA(4-) + CO2 + NADH(2-)  (mitochondrion)
   Genes: (HGNC:2698 and HGNC:HGNC:987 and HGNC:986 and HGNC:HGNC:2898) or (HGNC:2698 and HGNC:HGNC:2898 and HGNC:HGNC:987 and HGNC:986)

15. acyl-CoA dehydrogenase (2-methylbutanoyl-CoA), mitochondrial, EC 1.3.99.3
   2-methylbutanoyl-CoA(4-) + FAD -> 2-methylcrotonoyl-CoA(4-) + FADH2(2-)  (mitochondrion)
   Genes: HGNC:89 or HGNC:91

16. 2-Methylprop-2-enoyl-CoA (2-Methylbut-2-enoyl-CoA), mitochondrial, EC 4.2.1.17
   2-methylcrotonoyl-CoA(4-) + H2O <-> (2S,3S)-3-hydroxy-2-methylbutanoyl-CoA(4-)  (mitochondrion)
   Genes: HGNC:3151 or (HGNC:4801 and HGNC:4803)

17. (S)-2-methylbutanoyl-CoA:acceptor 2,3-oxidoreductase Valine, leucine and isoleucine degradation EC:1.3.99.12
   2-methylbutanoyl-CoA(4-) + coenzyme Q10 -> 2-methylcrotonoyl-CoA(4-) + ubiquinol-10  (mitochondrion)
   Genes: HGNC:91

18. (S)-Methylmalonate semialdehyde:NAD+ oxidoreductase Valine, leucine and isoleucine degradation EC:1.2.1.3
   2-methyl-3-oxopropanoate + H2O + NAD(1-) <-> methylmalonic acid + 2 H+ + NADH(2-)  (mitochondrion)
   Genes: HGNC:403 or HGNC:404 or HGNC:407 or HGNC:412 or HGNC:877

19. (S)-Methylmalonyl-CoA hydrolase Propanoate metabolism EC:3.1.2.17
   H2O + (S)-methylmalonyl-CoA(5-) <-> methylmalonic acid + coenzyme A(4-) + H+  (mitochondrion)

20. 2-oxoisovalerate dehydrogenase (acylating; 4-methyl-2-oxopentaoate), mitochondrial, EC 1.2.1, 1.2.1.25
   4-methyl-2-oxopentanoate + coenzyme A(4-) + NAD(1-) -> CO2 + isovaleryl-CoA(4-) + NADH(2-)  (mitochondrion)
   Genes: (HGNC:2698 and HGNC:HGNC:987 and HGNC:986 and HGNC:HGNC:2898) or (HGNC:2698 and HGNC:HGNC:2898 and HGNC:HGNC:987 and HGNC:986)

21. acyl-CoA dehydrogenase (isovaleryl-CoA), mitochondrial, EC 1.3.8.4, 1.3.8.7, 1.3.99.10
   FAD + isovaleryl-CoA(4-) -> 3-methylbut-2-enoyl-CoA(4-) + FADH2(2-)  (mitochondrion)
   Genes: HGNC:6186

22. 3-Methylbutanoyl-CoA:(acceptor) 2,3-oxidoreductase Valine, leucine and isoleucine degradation EC:1.3.99.10
   isovaleryl-CoA(4-) + coenzyme Q10 -> 3-methylbut-2-enoyl-CoA(4-) + ubiquinol-10  (mitochondrion)
   Genes: HGNC:6186

23. 2-oxoisovalerate dehydrogenase (acylating; 3-methyl-2-oxobutanoate), mitochondrial, EC 1.2.1.25
   3-methyl-2-oxobutanoate + coenzyme A(4-) + NAD(1-) -> CO2 + isobutyryl-CoA(4-) + NADH(2-)  (mitochondrion)
   Genes: (HGNC:2698 and HGNC:HGNC:987 and HGNC:986 and HGNC:HGNC:2898) or (HGNC:2698 and HGNC:HGNC:2898 and HGNC:HGNC:987 and HGNC:986)

24. acyl-CoA dehydrogenase (isobutyryl-CoA), mitochondrial, EC 1.3.8, 1.3.99.3
   FAD + isobutyryl-CoA(4-) -> methacrylyl-CoA + FADH2(2-)  (mitochondrion)
   Genes: HGNC:87 or HGNC:89

25. 3-hydroxyacyl-CoA dehydratase (3-hydroxyisobutyryl-CoA) (mitochondria), EC 4.2.1.17
   methacrylyl-CoA + H2O <-> 3-hydroxy-2-methylpropanoyl-CoA  (mitochondrion)
   Genes: HGNC:3151 or (HGNC:4801 and HGNC:4803)

26. 3-hydroxyisobutyryl-CoA hydrolase, mitochondrial, EC 3.1.2.4
   3-hydroxy-2-methylpropanoyl-CoA + H2O -> 3-hydroxy-2-isobutyrate + coenzyme A(4-) + H+  (mitochondrion)

27. (S)-3-Hydroxyisobutyryl-CoA hydro-lyase Valine, leucine and isoleucine degradation EC:4.2.1.17
   methacrylyl-CoA + H2O -> 3-hydroxy-2-methylpropanoyl-CoA(4-)  (mitochondrion)
   Genes: HGNC:3151 and HGNC:3247 and HGNC:4801

28. 2-Methylpropanoyl-CoA:oxygen 2,3-oxidoreductase Valine, leucine and isoleucine degradation EC:1.3.99.2
   isobutyryl-CoA(4-) + coenzyme Q10 -> methacrylyl-CoA + ubiquinol-10  (mitochondrion)
   Genes: HGNC:90

29. leucine transaminase, mitochondrial, EC 2.6.1.42, 2.6.1.6, 2.6.1.67
   2-oxoglutarate(2-) + L-leucine <-> 4-methyl-2-oxopentanoate + L-glutamate(1-)  (mitochondrion)
   Genes: HGNC:977

30. methylmalonyl-CoA mutase, EC 5.4.99.2
   (R)-methylmalonyl-CoA(5-) <-> succinyl-CoA(5-)  (mitochondrion)
   Genes: HGNC:7526

31. 3-oxoacid CoA-transferase, EC 2.8.3.5
   acetoacetate + succinyl-CoA(5-) -> acetoacetyl-CoA(4-) + succinate(2-)  (mitochondrion)
   Genes: HGNC:18606 or HGNC:8527

Subsystem: Valine, leucine, and isoleucine metabolism